Heme synthesis in Clostridium glycolicum ATCC 14880 = DSM 1288
Subsystem of AGORA 1.03 Clostridium glycolicum ATCC 14880 = DSM 1288, a genome-scale metabolic model of Clostridium glycolicum ATCC 14880 = DSM 1288. It holds 5 reactions and 5 genes.

1. Coproporphyrinogen Oxidase (O2 Required), EC 1.3.3.3
   Coproporphyrinogen III + 2 H+ + O2 => 2 CO2 + 2 H2O + Protoporphyrinogen IX  (cytosol)
   Genes: g.207085.CDS.1975

2. glutamate-1-semialdehyde aminotransferase, EC 5.4.3.8
   L-Glutamate 1-semialdehyde <=> 5-Amino-4-oxopentanoate  (cytosol)
   Genes: g.207085.CDS.2261

3. Porphobilinogen Synthase, EC 4.2.1.24
   2 5-Amino-4-oxopentanoate => 2 H2O + H+ + Porphobilinogen  (cytosol)
   Genes: g.207085.CDS.2165

4. Hydroxymethylbilane Synthase, EC 2.5.1.61, 4.3.1.8
   H2O + 4 Porphobilinogen => Hydroxymethylbilane + 4 Ammonium  (cytosol)
   Genes: g.207085.CDS.2438

5. Uroporphyrinogen-Iii Synthase, EC 4.2.1.75
   Hydroxymethylbilane => H2O + Uroporphyrinogen III  (cytosol)
   Genes: g.207085.CDS.2043

Genes: g.207085.CDS.1975, g.207085.CDS.2261, g.207085.CDS.2438, g.207085.CDS.2165, g.207085.CDS.2043